Cardiolipin Biosynthesis CL(16:1(9Z)/18:3(9Z,12Z,15Z)/20:3(5Z,8Z,11Z)/20:5(5Z,8Z,11Z,14Z,17Z)) (SMP0084308, PW085326)

Organism: Caenorhabditis elegans
Category: Metabolic

Summary
Cardiolipin (CL) is an important component of the inner mitochondrial membrane where it constitutes about 20% of the total lipid composition. It is essential for the optimal function of numerous enzymes that are involved in mitochondrial energy metabolism (Wikipedia). Cardiolipin biosynthesis occurs mainly in the mitochondria, but there also exists an alternative synthesis route for CDP-diacylglycerol that takes place in the endoplasmic reticulum. This second route may supplement this pathway. All membrane-localized enzymes are coloured dark green in the image. First, dihydroxyacetone phosphate (or glycerone phosphate) from glycolysis is used by the cytosolic enzyme glycerol-3-phosphate dehydrogenase [NAD(+)] to synthesize sn-glycerol 3-phosphate. Second, the mitochondrial outer membrane enzyme glycerol-3-phosphate acyltransferase esterifies an acyl-group to the sn-1 position of sn-glycerol 3-phosphate to form 1-acyl-sn-glycerol 3-phosphate (lysophosphatidic acid or LPA). Third, the enzyme 1-acyl-sn-glycerol-3-phosphate acyltransferase converts LPA into phosphatidic acid (PA or 1,2-diacyl-sn-glycerol 3-phosphate) by esterifying an acyl-group to the sn-2 position of the glycerol backbone. PA is then transferred to the inner mitochondrial membrane to continue cardiolipin synthesis. Fourth, magnesium-dependent phosphatidate cytidylyltransferase catalyzes the conversion of PA into CDP-diacylglycerol. Fifth, CDP-diacylglycerol--glycerol-3-phosphate 3-phosphatidyltransferase synthesizes phosphatidylglycerophosphate (PGP). Sixth, phosphatidylglycerophosphatase and protein-tyrosine phosphatase dephosphorylates PGP to form phosphatidylglycerol (PG). Last, cardiolipin synthase catalyzes the synthesis of cardiolipin by transferring a phosphatidyl group from a second CDP-diacylglycerol to PG.

Reactions
1. NADH + Dihydroxyacetone phosphate + Hydrogen Ion => NAD + Glycerol 3-phosphate; catalyst: Glycerol-3-phosphate dehydrogenase [NAD(+)], cytoplasmic (gpdh-2)
2. Palmitoleyl-CoA + Glycerol 3-phosphate => Coenzyme A + LPA(16:1(9Z)/0:0); catalyst: Probable glycerol-3-phosphate acyltransferase, mitochondrial (acl-6)
3. LPA(16:1(9Z)/0:0) + alpha-Linolenoyl-CoA => Coenzyme A + PA(16:1(9Z)/18:3(9Z,12Z,15Z)); catalyst: Putative 1-acyl-sn-glycerol-3-phosphate acyltransferase acl-1 (acl-1)
4. Transport: PA(16:1(9Z)/18:3(9Z,12Z,15Z)) [Mitochondrial Outer Membrane] => PA(16:1(9Z)/18:3(9Z,12Z,15Z)) [Mitochondrial Inner Membrane]
5. PA(16:1(9Z)/18:3(9Z,12Z,15Z)) + Cytidine triphosphate => CDP-DG(16:1(9Z)/18:3(9Z,12Z,15Z)) + Pyrophosphate; catalyst: Phosphatidate cytidylyltransferase (cdgs-1); EC 2.7.7.41
6. CDP-DG(16:1(9Z)/18:3(9Z,12Z,15Z)) + Glycerol 3-phosphate => Cytidine monophosphate + PGP(16:1(9Z)/18:3(9Z,12Z,15Z)); catalyst: CDP-diacylglycerol--glycerol-3-phosphate 3-phosphatidyltransferase (pgs-1); EC 2.7.8.5
7. Water + PGP(16:1(9Z)/18:3(9Z,12Z,15Z)) => PG(16:1(9Z)/18:3(9Z,12Z,15Z)) + Phosphate; catalyst: Uncharacterized protein (F13D11.3)
8. PG(16:1(9Z)/18:3(9Z,12Z,15Z)) + CDP-DG(20:3(5Z,8Z,11Z)/20:5(5Z,8Z,11Z,14Z,17Z)) => Cytidine monophosphate + CL(16:1(9Z)/18:3(9Z,12Z,15Z)/20:3(5Z,8Z,11Z)/20:5(5Z,8Z,11Z,14Z,17Z)); catalyst: Probable cardiolipin synthase (CMP-forming) (crls-1)

Linked pathways
Glycolysis via Dihydroxyacetone phosphate

Proteins
Probable glycerol-3-phosphate dehydrogenase 2 (gpdh-2, P34517); Probable cardiolipin synthase (CMP-forming) (crls-1, O01916); Uncharacterized protein (F13D11.3, Q19388); CDP-diacylglycerol--glycerol-3-phosphate 3-phosphatidyltransferase (pgs-1, Q9BL79); Phosphatidate cytidylyltransferase (cdgs-1, P53439); Putative 1-acyl-sn-glycerol-3-phosphate acyltransferase acl-1 (acl-1, Q93841); Probable glycerol-3-phosphate acyltransferase, mitochondrial (acl-6, Q22949)

Metabolites
CDP-DG(16:1(9Z)/18:3(9Z,12Z,15Z)); CDP-DG(20:3(5Z,8Z,11Z)/20:5(5Z,8Z,11Z,14Z,17Z)); CL(16:1(9Z)/18:3(9Z,12Z,15Z)/20:3(5Z,8Z,11Z)/20:5(5Z,8Z,11Z,14Z,17Z)); Coenzyme A; Cytidine monophosphate; Cytidine triphosphate; Dihydroxyacetone phosphate; Glycerol 3-phosphate; Hydrogen Ion; LPA(16:1(9Z)/0:0); NAD; NADH; PA(16:1(9Z)/18:3(9Z,12Z,15Z)); PG(16:1(9Z)/18:3(9Z,12Z,15Z)); PGP(16:1(9Z)/18:3(9Z,12Z,15Z)); Palmitoleyl-CoA; Phosphate; Pyrophosphate; Water; alpha-Linolenoyl-CoA